# Microbial metabolism in diverse environments - Micromonospora sp. B006 (part 2 of 2)
KEGG pathway micb01120
Organism: Micromonospora sp. B006 (Prokaryotes > Bacteria > Actinomycetota > Micromonospora)
Projected from a reference pathway through KEGG orthologs, so not all of it need apply to this organism.

[Further reactions]
  Oxaloacetate <=> Phosphoenolpyruvate. GTP + Oxaloacetate <=> GDP + Phosphoenolpyruvate + CO2 (R00431, EC 4.1.1.32). Catalysed by phosphoenolpyruvate carboxykinase (GTP): MicB006_0892.
  Oxaloacetate <=> Phosphoenolpyruvate. ITP + Oxaloacetate <=> IDP + Phosphoenolpyruvate + CO2 (R00726, EC 4.1.1.32). Catalysed by phosphoenolpyruvate carboxykinase (GTP): MicB006_0892.
  L-Glutamate <=> L-Glutamine. 2 L-Glutamate + NADP+ <=> L-Glutamine + 2-Oxoglutarate + NADPH + H+ (R00114, EC 1.4.1.13). Catalysed by glutamate synthase (NADPH) large chain: MicB006_3414; glutamate synthase (NADPH) small chain: MicB006_3413.
  L-Glutamate <=> 2-Oxoglutarate. L-Glutamate + NAD+ + H2O <=> 2-Oxoglutarate + Ammonia + NADH + H+ (R00243, EC 1.4.1.2). Catalysed by glutamate dehydrogenase: MicB006_4088.
  2-Oxoglutarate <=> Succinyl-CoA. 2-Oxoglutarate + CoA + NAD+ <=> Succinyl-CoA + CO2 + NADH + H+ (R08549, EC 1.2.1.105). Catalysed by dihydrolipoyl dehydrogenase: MicB006_3603; multifunctional 2-oxoglutarate metabolism enzyme: MicB006_4236.
  4-Aminobutanoate <=> Succinate semialdehyde. 4-Aminobutanoate + 2-Oxoglutarate <=> Succinate semialdehyde + L-Glutamate (R01648, EC 2.6.1.19). Catalysed by 4-aminobutyrate aminotransferase: MicB006_3207; 4-aminobutyrate aminotransferase / (S)-3-amino-2-methylpropionate transaminase / 5-aminovalerate transaminase: MicB006_1028, MicB006_2064.
  L-Glutamate <=> L-Glutamyl-tRNA(Glu). tRNA(Glu) + L-Glutamate + ATP <=> L-Glutamyl-tRNA(Glu) + Diphosphate + AMP (R05578, EC 6.1.1.17). Catalysed by glutamyl-tRNA synthetase: MicB006_3717.
  L-Glutamyl-tRNA(Glu) <=> (S)-4-Amino-5-oxopentanoate. L-Glutamyl-tRNA(Glu) + NADPH + H+ <=> (S)-4-Amino-5-oxopentanoate + tRNA(Glu) + NADP+ (R04109, EC 1.2.1.70). Catalysed by glutamyl-tRNA reductase: MicB006_4652.
  (S)-4-Amino-5-oxopentanoate <=> 5-Aminolevulinate. 5-Aminolevulinate <=> (S)-4-Amino-5-oxopentanoate (R02272, EC 5.4.3.8). Catalysed by glutamate-1-semialdehyde 2,1-aminomutase: MicB006_0344.
  5-Aminolevulinate <=> Porphobilinogen. 2 5-Aminolevulinate <=> Porphobilinogen + 2 H2O (R00036, EC 4.2.1.24). Catalysed by porphobilinogen synthase: MicB006_4649.
  Porphobilinogen <=> Hydroxymethylbilane. 4 Porphobilinogen + H2O <=> Hydroxymethylbilane + 4 Ammonia (R00084, EC 2.5.1.61). Catalysed by hydroxymethylbilane synthase: MicB006_4651.
  Hydroxymethylbilane <=> Uroporphyrinogen III. Hydroxymethylbilane <=> Uroporphyrinogen III + H2O (R03165, EC 4.2.1.75). Catalysed by uroporphyrinogen-III synthase: MicB006_4481; uroporphyrinogen III methyltransferase / synthase: MicB006_4650.
  Uroporphyrinogen III <=> Precorrin 2. 2 S-Adenosyl-L-methionine + Uroporphyrinogen III <=> 2 S-Adenosyl-L-homocysteine + Precorrin 2 (R03194, EC 2.1.1.107). Catalysed by uroporphyrin-III C-methyltransferase / precorrin-2 dehydrogenase / sirohydrochlorin ferrochelatase: MicB006_3993; uroporphyrinogen III methyltransferase / synthase: MicB006_4650.
  Precorrin 2 <=> Sirohydrochlorin. Precorrin 2 + NAD+ <=> Sirohydrochlorin + NADH + H+ (R03947, EC 1.3.1.76). Catalysed by uroporphyrin-III C-methyltransferase / precorrin-2 dehydrogenase / sirohydrochlorin ferrochelatase: MicB006_3993.
  3-Phospho-D-glycerate <=> 3-Phosphonooxypyruvate. 3-Phospho-D-glycerate + NAD+ <=> 3-Phosphonooxypyruvate + NADH + H+ (R01513, EC 1.1.1.95). Catalysed by D-3-phosphoglycerate dehydrogenase / 2-oxoglutarate reductase: MicB006_1325.
  D-Fructose 6-phosphate <=> D-Erythrose 4-phosphate. D-Fructose 6-phosphate + Orthophosphate <=> Acetyl phosphate + D-Erythrose 4-phosphate + H2O (R00761, EC 4.1.2.22). Catalysed by xylulose-5-phosphate/fructose-6-phosphate phosphoketolase: MicB006_2982, MicB006_4688.
  D-Fructose 6-phosphate <=> D-Fructose 1,6-bisphosphate. Diphosphate + D-Fructose 6-phosphate <=> Orthophosphate + D-Fructose 1,6-bisphosphate (R00764, EC 2.7.1.90). Catalysed by ATP-dependent phosphofructokinase / diphosphate-dependent phosphofructokinase: MicB006_3532.
  D-Ribose 5-phosphate <=> 5-Phospho-alpha-D-ribose 1-diphosphate. ATP + D-Ribose 5-phosphate <=> AMP + 5-Phospho-alpha-D-ribose 1-diphosphate (R01049, EC 2.7.6.1). Catalysed by ribose-phosphate pyrophosphokinase: MicB006_0788, MicB006_4284.
  L-Lysine <=> N6-Hydroxy-L-lysine. L-Lysine + Oxygen + NADPH + H+ <=> N6-Hydroxy-L-lysine + NADP+ + H2O (R00448, EC 1.14.13.59). Catalysed by lysine N6-hydroxylase: MicB006_2881.
  Hydrogen sulfide + O-Acetyl-L-serine <=> Acetate + L-Cysteine. O-Acetyl-L-serine + Hydrogen sulfide <=> L-Cysteine + Acetate (R00897, EC 2.5.1.47). Catalysed by cysteine synthase: MicB006_0361.
  L-Serine <=> 5,10-Methylenetetrahydromethanopterin. L-Serine + 5,6,7,8-Tetrahydromethanopterin <=> 5,10-Methylenetetrahydromethanopterin + Glycine + H2O (R09099, EC 2.1.2.1). Catalysed by glycine hydroxymethyltransferase: MicB006_2519, MicB006_4159.
  2-Phospho-D-glycerate <=> 3-Phospho-D-glycerate (R01518, EC 5.4.2.11). Catalysed by 2,3-bisphosphoglycerate-dependent phosphoglycerate mutase: MicB006_1725.
  alpha-D-Glucose 6-phosphate <=> beta-D-Fructose 6-phosphate (R02740, EC 5.3.1.9). Catalysed by glucose-6-phosphate isomerase: MicB006_2650, MicB006_3320; glucose/mannose-6-phosphate isomerase: MicB006_1040.
  Homogentisate <=> 4-Maleylacetoacetate. Homogentisate + Oxygen <=> 4-Maleylacetoacetate (R02519, EC 1.13.11.5). Catalysed by homogentisate 1,2-dioxygenase: MicB006_1874.
  Maleylpyruvate <=> 3-Fumarylpyruvate (R03868, EC 5.2.1.4). Catalysed by maleylpyruvate isomerase: MicB006_3338.
  4-Hydroxybenzoate <=> Phenol. 4-Hydroxybenzoate <=> Phenol + CO2 (R01238, EC 4.1.1.61). Catalysed by flavin prenyltransferase: MicB006_0357.
  Formate <=> CO2. Formate + NAD+ <=> H+ + CO2 + NADH (R00519, EC 1.17.1.9). Catalysed by formate dehydrogenase major subunit: MicB006_2298; formate dehydrogenase iron-sulfur subunit: MicB006_2297.
  3-Hydroxybenzoate <=> 2,5-Dihydroxybenzoate. 3-Hydroxybenzoate + Oxygen + NADH + H+ <=> 2,5-Dihydroxybenzoate + NAD+ + H2O (R02589, EC 1.14.13.24). Catalysed by 3-hydroxybenzoate 6-monooxygenase: MicB006_2939.
  S-(Hydroxymethyl)glutathione <=> S-Formylglutathione. S-(Hydroxymethyl)glutathione + NAD+ <=> S-Formylglutathione + NADH + H+ (R06983, EC 1.1.1.284). Catalysed by S-(hydroxymethyl)glutathione dehydrogenase / alcohol dehydrogenase: MicB006_5063, MicB006_5348.
  D-Gluconic acid <=> 6-Phospho-D-gluconate. ATP + D-Gluconic acid <=> ADP + 6-Phospho-D-gluconate (R01737, EC 2.7.1.12). Catalysed by gluconokinase: MicB006_3086; gluconokinase: MicB006_1108, MicB006_3168.
  L-Aspartate 4-semialdehyde <=> (2S,4S)-4-Hydroxy-2,3,4,5-tetrahydrodipicolinate. L-Aspartate 4-semialdehyde + Pyruvate <=> (2S,4S)-4-Hydroxy-2,3,4,5-tetrahydrodipicolinate + H2O (R10147, EC 4.3.3.7). Catalysed by 4-hydroxy-tetrahydrodipicolinate synthase: MicB006_1522, MicB006_5783.
  L-2,4-Diaminobutanoate <=> 1,3-Diaminopropane. L-2,4-Diaminobutanoate <=> 1,3-Diaminopropane + CO2 (R07650, EC 4.1.1.86). Catalysed by L-2,4-diaminobutyrate decarboxylase: MicB006_2753.
  3-Hydroxypimeloyl-CoA <=> 3-Oxopimeloyl-CoA. 3-Hydroxypimeloyl-CoA + NAD+ <=> 3-Oxopimeloyl-CoA + NADH + H+ (R05305, EC 1.1.1.35). Catalysed by 3-hydroxyacyl-CoA dehydrogenase / enoyl-CoA hydratase / 3-hydroxybutyryl-CoA epimerase: MicB006_5206.
  3-Oxopimeloyl-CoA <=> Glutaryl-CoA. 3-Oxopimeloyl-CoA + CoA <=> Glutaryl-CoA + Acetyl-CoA (R05586, EC 2.3.1.16). Catalysed by acetyl-CoA acyltransferase: MicB006_5684, MicB006_1646, MicB006_6176.
  (S)-Allantoin <=> Allantoate. (S)-Allantoin + H2O <=> Allantoate (R02425, EC 3.5.2.5). Catalysed by allantoinase: MicB006_2860.
  Urea <=> HCO3- + Ammonia. Urea + 2 H2O <=> HCO3- + 2 Ammonia (R13420, EC 3.5.1.5). Catalysed by urease subunit alpha: MicB006_3026, MicB006_3526; urease subunit beta: MicB006_3027, MicB006_3527; urease subunit gamma: MicB006_3028, MicB006_3528.
  Ammonia <=> L-Glutamine. ATP + L-Glutamate + Ammonia <=> ADP + Orthophosphate + L-Glutamine (R00253, EC 6.3.1.2). Catalysed by glutamine synthetase: MicB006_1476, MicB006_3624, MicB006_3638, MicB006_5797.
  Acrylic acid <=> Acrylamide. Acrylic acid + Ammonia <=> Acrylamide + H2O (R05551, EC 3.5.1.4). Catalysed by amidase: MicB006_0975, MicB006_3965.
  3'-Phosphoadenylyl sulfate <=> Adenylyl sulfate. 3'-Phosphoadenylyl sulfate + H2O <=> Adenylyl sulfate + Orthophosphate (R00508, EC 3.1.3.7). Catalysed by 3'(2'), 5'-bisphosphate nucleotidase: MicB006_0791, MicB006_6183; bifunctional oligoribonuclease and PAP phosphatase NrnA: MicB006_1500.
  O-Succinyl-L-homoserine + Hydrogen sulfide <=> L-Homocysteine + Succinate (R01288, EC 2.5.1.48). Catalysed by cystathionine gamma-synthase: MicB006_0974.
  Methanethiol <=> Hydrogen sulfide. Methanethiol + Oxygen + H2O <=> Hydrogen sulfide + Formaldehyde + Hydrogen peroxide (R01851, EC 1.8.3.4). Catalysed by methanethiol oxidase: MicB006_2644.
  Thiosulfate <=> Sulfite. Thiosulfate + Cyanide ion <=> Sulfite + Thiocyanate (R01931, EC 2.8.1.1). Catalysed by thiosulfate/3-mercaptopyruvate sulfurtransferase: MicB006_0058, MicB006_1594, MicB006_1765.
  Parapyruvate <=> Pyruvate. Parapyruvate <=> 2 Pyruvate (R00008, EC 4.1.3.17). Catalysed by 4-hydroxy-4-methyl-2-oxoglutarate aldolase: MicB006_2370.
  D-Glucose 1-phosphate <=> UDP-glucose. UTP + D-Glucose 1-phosphate <=> Diphosphate + UDP-glucose (R00289, EC 2.7.7.9). Catalysed by UTP--glucose-1-phosphate uridylyltransferase: MicB006_0745.
  UDP-glucose <=> UDP-glucuronate. UDP-glucose + H2O + 2 NAD+ <=> UDP-glucuronate + 2 NADH + 2 H+ (R00286, EC 1.1.1.22). Catalysed by UDPglucose 6-dehydrogenase: MicB006_0987.
  4-Carboxy-4-hydroxy-2-oxoadipate <=> Pyruvate + Oxaloacetate. 4-Carboxy-4-hydroxy-2-oxoadipate <=> Oxaloacetate + Pyruvate (R00350, EC 4.1.3.17). Catalysed by 4-hydroxy-4-methyl-2-oxoglutarate aldolase: MicB006_2370.
  Ethanol <=> Acetaldehyde. Ethanol + NADP+ <=> Acetaldehyde + NADPH + H+ (R00746, EC 1.1.1.2). Catalysed by alcohol dehydrogenase (NADP+): MicB006_1875.
  Ethanol <=> Acetaldehyde. Ethanol + NAD+ <=> Acetaldehyde + NADH + H+ (R00754, EC 1.1.1.1). Catalysed by S-(hydroxymethyl)glutathione dehydrogenase / alcohol dehydrogenase: MicB006_5063, MicB006_5348; acetaldehyde dehydrogenase / alcohol dehydrogenase: MicB006_2981; alcohol dehydrogenase, propanol-preferring: MicB006_2305, MicB006_5469.
  D-Fructose 1-phosphate <=> Glycerone phosphate. D-Fructose 1-phosphate <=> Glycerone phosphate + D-Glyceraldehyde (R02568, EC 4.1.2.13). Catalysed by fructose-bisphosphate aldolase, class II: MicB006_0179.
  alpha-D-Glucose <=> beta-D-Glucose (R01602, EC 5.1.3.3). Catalysed by aldose 1-epimerase: MicB006_0533.
  D-Glucono-1,5-lactone <=> D-Gluconic acid. D-Glucono-1,5-lactone + H2O <=> D-Gluconic acid (R01519, EC 3.1.1.17). Catalysed by gluconolactonase: MicB006_4865.
  beta-D-Glucose <=> beta-D-Glucose 6-phosphate. ATP + beta-D-Glucose <=> ADP + beta-D-Glucose 6-phosphate (R01600, EC 2.7.1.2). Catalysed by glucokinase: MicB006_1363, MicB006_1829, MicB006_3545, MicB006_5784.
  beta-D-Glucose <=> beta-D-Glucose 6-phosphate. Polyphosphate + beta-D-Glucose <=> Polyphosphate + beta-D-Glucose 6-phosphate (R02187, EC 2.7.1.63). Catalysed by polyphosphate glucokinase: MicB006_4631.
  alpha-D-Glucose <=> alpha-D-Glucose 6-phosphate. ATP + alpha-D-Glucose <=> ADP + alpha-D-Glucose 6-phosphate (R01786, EC 2.7.1.2). Catalysed by glucokinase: MicB006_1363, MicB006_1829, MicB006_3545, MicB006_5784.
  alpha-D-Glucose <=> alpha-D-Glucose 6-phosphate. Polyphosphate + alpha-D-Glucose <=> Polyphosphate + alpha-D-Glucose 6-phosphate (R02189, EC 2.7.1.63). Catalysed by polyphosphate glucokinase: MicB006_4631.
  D-Glucose 1-phosphate <=> alpha-D-Glucose 6-phosphate (R00959, EC 5.4.2.2). Catalysed by phosphoglucomutase: MicB006_5176.
  Butanal <=> Butanoyl-CoA. Butanal + CoA + NAD+ <=> Butanoyl-CoA + NADH + H+ (R01172, EC 1.2.1.10). Catalysed by acetaldehyde dehydrogenase / alcohol dehydrogenase: MicB006_2981; acetaldehyde dehydrogenase: MicB006_3971.
  Butanoyl-CoA <=> Crotonoyl-CoA. Butanoyl-CoA + NADP+ <=> Crotonoyl-CoA + NADPH + H+ (R09738, EC 1.3.1.86). Catalysed by crotonyl-CoA reductase: MicB006_4119.
  myo-Inositol <=> 2,4,6/3,5-Pentahydroxycyclohexanone. myo-Inositol + NAD+ <=> 2,4,6/3,5-Pentahydroxycyclohexanone + NADH + H+ (R01183, EC 1.1.1.18). Catalysed by myo-inositol 2-dehydrogenase / D-chiro-inositol 1-dehydrogenase: MicB006_2741, MicB006_5989.
  Cholesterol <=> Cholest-4-en-3-one. Cholesterol + Oxygen <=> Cholest-4-en-3-one + Hydrogen peroxide (R01459, EC 1.1.3.6). Catalysed by cholesterol oxidase: MicB006_4428.
  (25S)-3-Oxocholest-4-en-26-oyl-CoA <=> 3-Oxocholest-4,24-dien-26-oyl-CoA. (25S)-3-Oxocholest-4-en-26-oyl-CoA + Acceptor <=> 3-Oxocholest-4,24-dien-26-oyl-CoA + Reduced acceptor (R13463, EC 1.3.99.-). Catalysed by 3-oxocholest-4-en-26-oyl-CoA dehydrogenase alpha subunit: MicB006_5660; 3-oxocholest-4-en-26-oyl-CoA dehydrogenase beta subunit: MicB006_5662.
  D-Glucuronate <=> D-Fructuronate (R01482, EC 5.3.1.12). Catalysed by glucuronate isomerase: MicB006_2602.
  Pyridoxine <=> Pyridoxal. Pyridoxine + NADP+ <=> Pyridoxal + NADPH + H+ (R01708, EC 1.1.1.65). Catalysed by pyridoxine 4-dehydrogenase: MicB006_0127, MicB006_3399, MicB006_4888.
  Pyridoxamine <=> Pyridoxal. Pyridoxamine + H2O + Oxygen <=> Pyridoxal + Ammonia + Hydrogen peroxide (R01710, EC 1.4.3.5). Catalysed by pyridoxamine 5'-phosphate oxidase: MicB006_0531.
  Pyridoxine <=> Pyridoxal. Pyridoxine + Oxygen <=> Pyridoxal + Hydrogen peroxide (R01711, EC 1.4.3.5). Catalysed by pyridoxamine 5'-phosphate oxidase: MicB006_0531.
  L-Homoserine <=> O-Phospho-L-homoserine. ATP + L-Homoserine <=> ADP + O-Phospho-L-homoserine (R01771, EC 2.7.1.39). Catalysed by homoserine kinase: MicB006_4172.
  O-Phospho-L-homoserine <=> L-Threonine. O-Phospho-L-homoserine + H2O <=> L-Threonine + Orthophosphate (R01466, EC 4.2.3.1). Catalysed by threonine synthase: MicB006_1174, MicB006_1803, MicB006_4176.
  L-Threonine <=> Glycine. L-Threonine <=> Glycine + Acetaldehyde (R00751, EC 4.1.2.48). Catalysed by threonine aldolase: MicB006_3509.
  L-Homoserine <=> L-Aspartate 4-semialdehyde. L-Homoserine + NAD+ <=> L-Aspartate 4-semialdehyde + NADH + H+ (R01773, EC 1.1.1.3). Catalysed by homoserine dehydrogenase: MicB006_4177.
  L-Homoserine <=> L-Aspartate 4-semialdehyde. L-Homoserine + NADP+ <=> L-Aspartate 4-semialdehyde + NADPH + H+ (R01775, EC 1.1.1.3). Catalysed by homoserine dehydrogenase: MicB006_4177.
  Androstenedione <=> Androsta-1,4-diene-3,17-dione. Androstenedione + Acceptor <=> Androsta-1,4-diene-3,17-dione + Reduced acceptor (R09884, EC 1.3.99.4). Catalysed by 3-oxosteroid 1-dehydrogenase: MicB006_5170.
  3-[(3aS,4S,7aS)-7a-Methyl-1,5-dioxo-octahydro-1H-inden-4-yl]propanoate <=> 3-[(3aS,4S,7aS)-7a-Methyl-1,5-dioxo-octahydro-1H-inden-4-yl]propanoyl-CoA. ATP + 3-[(3aS,4S,7aS)-7a-Methyl-1,5-dioxo-octahydro-1H-inden-4-yl]propanoate + CoA <=> AMP + Diphosphate + 3-[(3aS,4S,7aS)-7a-Methyl-1,5-dioxo-octahydro-1H-inden-4-yl]propanoyl-CoA (R10769, EC 6.2.1.41). Catalysed by HIP---CoA ligase: MicB006_5685.
  Pectate <=> 4-(4-Deoxy-alpha-D-gluc-4-enuronosyl)-D-galacturonate. Pectate <=> 4-(4-Deoxy-alpha-D-gluc-4-enuronosyl)-D-galacturonate + Pectate (R02361, EC 4.2.2.2). Catalysed by pectate lyase: MicB006_2606, MicB006_2958, MicB006_6118.
  D-Mannonate <=> D-Fructuronate. D-Mannonate + NAD+ <=> D-Fructuronate + NADH + H+ (R02454, EC 1.1.1.57). Catalysed by fructuronate reductase: MicB006_2604.
  epsilon-Caprolactone <=> 6-Hydroxyhexanoic acid. epsilon-Caprolactone + H2O <=> 6-Hydroxyhexanoic acid (R03751, EC 3.1.1.17). Catalysed by gluconolactonase: MicB006_4865.
  N-Succinyl-LL-2,6-diaminoheptanedioate <=> LL-2,6-Diaminoheptanedioate. N-Succinyl-LL-2,6-diaminoheptanedioate + H2O <=> Succinate + LL-2,6-Diaminoheptanedioate (R02734, EC 3.5.1.18). Catalysed by succinyl-diaminopimelate desuccinylase: MicB006_4106, MicB006_4327.
  LL-2,6-Diaminoheptanedioate <=> meso-2,6-Diaminoheptanedioate (R02735, EC 5.1.1.7). Catalysed by diaminopimelate epimerase: MicB006_1579.
  meso-2,6-Diaminoheptanedioate <=> L-Lysine. meso-2,6-Diaminoheptanedioate <=> L-Lysine + CO2 (R00451, EC 4.1.1.20). Catalysed by diaminopimelate decarboxylase: MicB006_2055, MicB006_2734, MicB006_4178.
  D-Allose 6-phosphate <=> D-Allulose 6-phosphate (R09030, EC 5.3.1.6). Catalysed by ribose 5-phosphate isomerase B: MicB006_3958.
  3-Hydroxy-3-(4-methylpent-3-en-1-yl)glutaryl-CoA <=> 7-Methyl-3-oxo-6-octenoyl-CoA. 3-Hydroxy-3-(4-methylpent-3-en-1-yl)glutaryl-CoA <=> 7-Methyl-3-oxo-6-octenoyl-CoA + Acetate (R08090, EC 4.1.3.4). Catalysed by hydroxymethylglutaryl-CoA lyase: MicB006_0067.
  7-Methyl-3-oxo-6-octenoyl-CoA <=> 5-Methylhex-4-enoyl-CoA + Acetyl-CoA. 7-Methyl-3-oxo-6-octenoyl-CoA + CoA <=> 5-Methylhex-4-enoyl-CoA + Acetyl-CoA (R08091, EC 2.3.1.16). Catalysed by acetyl-CoA acyltransferase: MicB006_5684, MicB006_1646, MicB006_6176.
  (2E)-5-Methylhexa-2,4-dienoyl-CoA <=> 3-Hydroxy-5-methylhex-4-enoyl-CoA. (2E)-5-Methylhexa-2,4-dienoyl-CoA + H2O <=> 3-Hydroxy-5-methylhex-4-enoyl-CoA (R08093, EC 4.2.1.17). Catalysed by enoyl-CoA hydratase: MicB006_1275; 3-hydroxyacyl-CoA dehydrogenase / enoyl-CoA hydratase / 3-hydroxybutyryl-CoA epimerase: MicB006_5206.
  3-Hydroxy-5-methylhex-4-enoyl-CoA <=> 5-Methyl-3-oxo-4-hexenoyl-CoA. 3-Hydroxy-5-methylhex-4-enoyl-CoA + NAD+ <=> 5-Methyl-3-oxo-4-hexenoyl-CoA + NADH + H+ (R08094, EC 1.1.1.35). Catalysed by 3-hydroxyacyl-CoA dehydrogenase / enoyl-CoA hydratase / 3-hydroxybutyryl-CoA epimerase: MicB006_5206.
  5-Methyl-3-oxo-4-hexenoyl-CoA <=> 3-Methylcrotonyl-CoA. 5-Methyl-3-oxo-4-hexenoyl-CoA + CoA <=> 3-Methylcrotonyl-CoA + Acetyl-CoA (R08095, EC 2.3.1.16). Catalysed by acetyl-CoA acyltransferase: MicB006_5684, MicB006_1646, MicB006_6176.
  4-Hydroxyphenylglyoxylate <=> 4-Hydroxybenzaldehyde. 4-Hydroxyphenylglyoxylate <=> 4-Hydroxybenzaldehyde + CO2 (R02672, EC 4.1.1.7). Catalysed by benzoylformate decarboxylase: MicB006_1073.
  O-Phospho-L-serine <=> 3-Phosphonooxypyruvate. O-Phospho-L-serine + 2-Oxoglutarate <=> 3-Phosphonooxypyruvate + L-Glutamate (R04173, EC 2.6.1.52). Catalysed by phosphoserine aminotransferase: MicB006_0528.
  2,3,4,5-Tetrahydrodipicolinate <=> (2S,4S)-4-Hydroxy-2,3,4,5-tetrahydrodipicolinate. 2,3,4,5-Tetrahydrodipicolinate + NAD+ + H2O <=> (2S,4S)-4-Hydroxy-2,3,4,5-tetrahydrodipicolinate + NADH + H+ (R04198, EC 1.17.1.8). Catalysed by 4-hydroxy-tetrahydrodipicolinate reductase: MicB006_1514.
  2,3,4,5-Tetrahydrodipicolinate <=> (2S,4S)-4-Hydroxy-2,3,4,5-tetrahydrodipicolinate. 2,3,4,5-Tetrahydrodipicolinate + NADP+ + H2O <=> (2S,4S)-4-Hydroxy-2,3,4,5-tetrahydrodipicolinate + NADPH + H+ (R04199, EC 1.17.1.8). Catalysed by 4-hydroxy-tetrahydrodipicolinate reductase: MicB006_1514.
  Protoanemonin <=> cis-Acetylacrylate. Protoanemonin + H2O <=> cis-Acetylacrylate (R05510, EC 3.1.1.45). Catalysed by carboxymethylenebutenolidase: MicB006_0938, MicB006_2372.
  2,3,4,5-Tetrahydrodipicolinate <=> N-Succinyl-2-L-amino-6-oxoheptanedioate. Succinyl-CoA + 2,3,4,5-Tetrahydrodipicolinate + H2O <=> CoA + N-Succinyl-2-L-amino-6-oxoheptanedioate (R04365, EC 2.3.1.117). Catalysed by 2,3,4,5-tetrahydropyridine-2,6-dicarboxylate N-succinyltransferase: MicB006_4328.
  N-Succinyl-LL-2,6-diaminoheptanedioate <=> N-Succinyl-2-L-amino-6-oxoheptanedioate. N-Succinyl-LL-2,6-diaminoheptanedioate + 2-Oxoglutarate <=> N-Succinyl-2-L-amino-6-oxoheptanedioate + L-Glutamate (R04475, EC 2.6.1.17). Catalysed by acetylornithine/N-succinyldiaminopimelate aminotransferase: MicB006_5453; N-succinyldiaminopimelate aminotransferase: MicB006_4464.
  cis-4-Carboxymethylenebut-2-en-4-olide <=> 2-Maleylacetate. cis-4-Carboxymethylenebut-2-en-4-olide + H2O <=> 2-Maleylacetate (R03893, EC 3.1.1.45). Catalysed by carboxymethylenebutenolidase: MicB006_0938, MicB006_2372.
  1,2-Dichloroethane <=> 2-Chloroethanol. 1,2-Dichloroethane + H2O <=> 2-Chloroethanol + Hydrochloric acid (R05284, EC 3.8.1.5). Catalysed by haloalkane dehalogenase: MicB006_2853.
  Chloroacetaldehyde <=> Chloroacetic acid. Chloroacetaldehyde + NAD+ + H2O <=> Chloroacetic acid + NADH + H+ (R05286, EC 1.2.1.3). Catalysed by aldehyde dehydrogenase (NAD+): MicB006_0841, MicB006_5347.
  Chloroacetic acid <=> Glycolate. Chloroacetic acid + H2O <=> Glycolate + Hydrochloric acid (R05287, EC 3.8.1.3). Catalysed by haloacetate dehalogenase: MicB006_2129, MicB006_5973.
  trans-1,3-Dichloropropene <=> trans-3-Chloro-2-propene-1-ol. trans-1,3-Dichloropropene + H2O <=> trans-3-Chloro-2-propene-1-ol + Hydrochloric acid (R05367, EC 3.8.1.5). Catalysed by haloalkane dehalogenase: MicB006_2853.
  trans-3-Chloro-2-propene-1-ol <=> trans-3-Chloroallyl aldehyde. trans-3-Chloro-2-propene-1-ol + NAD+ <=> trans-3-Chloroallyl aldehyde + NADH + H+ (R05233, EC 1.1.1.1). Catalysed by S-(hydroxymethyl)glutathione dehydrogenase / alcohol dehydrogenase: MicB006_5063, MicB006_5348; acetaldehyde dehydrogenase / alcohol dehydrogenase: MicB006_2981; alcohol dehydrogenase, propanol-preferring: MicB006_2305, MicB006_5469.
  trans-3-Chloroallyl aldehyde <=> trans-3-Chloroacrylic acid. trans-3-Chloroallyl aldehyde + H2O <=> trans-3-Chloroacrylic acid + 2 H+ (R05237, EC 1.2.1.3). Catalysed by aldehyde dehydrogenase (NAD+): MicB006_0841, MicB006_5347.
  cis-1,3-Dichloropropene <=> cis-3-Chloro-2-propene-1-ol. cis-1,3-Dichloropropene + H2O <=> cis-3-Chloro-2-propene-1-ol + Hydrochloric acid (R05368, EC 3.8.1.5). Catalysed by haloalkane dehalogenase: MicB006_2853.
  cis-3-Chloro-2-propene-1-ol <=> cis-3-Chloroallyl aldehyde. cis-3-Chloro-2-propene-1-ol + NAD+ <=> cis-3-Chloroallyl aldehyde + NADH + H+ (R05234, EC 1.1.1.1). Catalysed by S-(hydroxymethyl)glutathione dehydrogenase / alcohol dehydrogenase: MicB006_5063, MicB006_5348; acetaldehyde dehydrogenase / alcohol dehydrogenase: MicB006_2981; alcohol dehydrogenase, propanol-preferring: MicB006_2305, MicB006_5469.
  cis-3-Chloroallyl aldehyde <=> cis-3-Chloroacrylic acid. cis-3-Chloroallyl aldehyde + H2O <=> cis-3-Chloroacrylic acid + 2 H+ (R05238, EC 1.2.1.3). Catalysed by aldehyde dehydrogenase (NAD+): MicB006_0841, MicB006_5347.
  1,3,4,6-Tetrachloro-1,4-cyclohexadiene <=> 2,4,5-Trichloro-2,5-cyclohexadiene-1-ol. 1,3,4,6-Tetrachloro-1,4-cyclohexadiene + H2O <=> 2,4,5-Trichloro-2,5-cyclohexadiene-1-ol + Hydrochloric acid (R05369, EC 3.8.1.5). Catalysed by haloalkane dehalogenase: MicB006_2853.
  2,4,5-Trichloro-2,5-cyclohexadiene-1-ol <=> 2,5-Dichloro-2,5-cyclohexadiene-1,4-diol. 2,4,5-Trichloro-2,5-cyclohexadiene-1-ol + H2O <=> 2,5-Dichloro-2,5-cyclohexadiene-1,4-diol + Hydrochloric acid (R05370, EC 3.8.1.5). Catalysed by haloalkane dehalogenase: MicB006_2853.
  Benzoylacetyl-CoA <=> Benzoyl-CoA. Benzoylacetyl-CoA + CoA <=> Benzoyl-CoA + Acetyl-CoA (R05506, EC 2.3.1.16). Catalysed by acetyl-CoA acyltransferase: MicB006_5684, MicB006_1646, MicB006_6176.
  3-(3-Hydroxyphenyl)propanoic acid <=> 3-(2,3-Dihydroxyphenyl)propanoate. 3-(3-Hydroxyphenyl)propanoic acid + Oxygen + NADH + H+ <=> 3-(2,3-Dihydroxyphenyl)propanoate + H2O + NAD+ (R06786, EC 1.14.13.127). Catalysed by 3-(3-hydroxy-phenyl)propionate hydroxylase: MicB006_2946.
  Phenylpropanoate <=> cis-3-(Carboxy-ethyl)-3,5-cyclo-hexadiene-1,2-diol. Phenylpropanoate + Oxygen + NADH + H+ <=> cis-3-(Carboxy-ethyl)-3,5-cyclo-hexadiene-1,2-diol + NAD+ (R06782, EC 1.14.12.19). Catalysed by 3-phenylpropionate/trans-cinnamate dioxygenase ferredoxin component: MicB006_3309.
  cis-2-Chloro-4-carboxymethylenebut-2-en-1,4-olide <=> 2-Chloromaleylacetate. cis-2-Chloro-4-carboxymethylenebut-2-en-1,4-olide + H2O <=> 2-Chloromaleylacetate (R05511, EC 3.1.1.45). Catalysed by carboxymethylenebutenolidase: MicB006_0938, MicB006_2372.
  trans-4-Carboxymethylenebut-2-en-4-olide <=> 2-Maleylacetate. trans-4-Carboxymethylenebut-2-en-4-olide + H2O <=> 2-Maleylacetate (R06838, EC 3.1.1.45). Catalysed by carboxymethylenebutenolidase: MicB006_0938, MicB006_2372.
  Biuret <=> Urea-1-carboxylate. Biuret + H2O <=> Urea-1-carboxylate + Ammonia (R05563, EC 3.5.1.84). Catalysed by biuret amidohydrolase: MicB006_2623.
  D-Mannonate <=> 2-Dehydro-3-deoxy-D-gluconate. D-Mannonate <=> 2-Dehydro-3-deoxy-D-gluconate + H2O (R05606, EC 4.2.1.8). Catalysed by mannonate dehydratase: MicB006_3000, MicB006_3085.
  2,5-Dichloro-carboxymethylenebut-2-en-4-olide <=> 2,5-Dichloro-4-oxohex-2-enedioate. 2,5-Dichloro-carboxymethylenebut-2-en-4-olide + H2O <=> 2,5-Dichloro-4-oxohex-2-enedioate (R06835, EC 3.1.1.45). Catalysed by carboxymethylenebutenolidase: MicB006_0938, MicB006_2372.
  1-Hydroxymethylnaphthalene <=> 1-Naphthaldehyde. 1-Hydroxymethylnaphthalene + NAD+ <=> 1-Naphthaldehyde + NADH + H+ (R06917, EC 1.1.1.1). Catalysed by S-(hydroxymethyl)glutathione dehydrogenase / alcohol dehydrogenase: MicB006_5063, MicB006_5348; acetaldehyde dehydrogenase / alcohol dehydrogenase: MicB006_2981; alcohol dehydrogenase, propanol-preferring: MicB006_2305, MicB006_5469.
  (2-Naphthyl)methanol <=> 2-Naphthaldehyde. (2-Naphthyl)methanol + NAD+ <=> 2-Naphthaldehyde + NADH + H+ (R06927, EC 1.1.1.1). Catalysed by S-(hydroxymethyl)glutathione dehydrogenase / alcohol dehydrogenase: MicB006_5063, MicB006_5348; acetaldehyde dehydrogenase / alcohol dehydrogenase: MicB006_2981; alcohol dehydrogenase, propanol-preferring: MicB006_2305, MicB006_5469.
  2-Phenylacetamide <=> Phenylacetic acid. 2-Phenylacetamide + H2O <=> Phenylacetic acid + Ammonia (R02540, EC 3.5.1.4). Catalysed by amidase: MicB006_0975, MicB006_3965.
  alpha-Oxo-benzeneacetic acid <=> Benzaldehyde. alpha-Oxo-benzeneacetic acid <=> Benzaldehyde + CO2 (R01764, EC 4.1.1.7). Catalysed by benzoylformate decarboxylase: MicB006_1073.
  beta-1,2,3,4,5,6-Hexachlorocyclohexane <=> beta-2,3,4,5,6-Pentachlorocyclohexanol. beta-1,2,3,4,5,6-Hexachlorocyclohexane + H2O <=> beta-2,3,4,5,6-Pentachlorocyclohexanol + Hydrochloric acid (R07669, EC 3.8.1.5). Catalysed by haloalkane dehalogenase: MicB006_2853.
  beta-2,3,4,5,6-Pentachlorocyclohexanol <=> beta-2,3,5,6-Tetrachloro-1,4-cyclohexanediol. beta-2,3,4,5,6-Pentachlorocyclohexanol + H2O <=> beta-2,3,5,6-Tetrachloro-1,4-cyclohexanediol + Hydrochloric acid (R07670, EC 3.8.1.5). Catalysed by haloalkane dehalogenase: MicB006_2853.
  Thiobenzamide <=> Thiobenzamide S-oxide. Thiobenzamide + Oxygen + NADPH + H+ <=> Thiobenzamide S-oxide + NADP+ + H2O (R07836, EC 1.14.13.-). Catalysed by monooxygenase: MicB006_2323.
  Thiobenzamide S-oxide <=> Thiobenzamide S,S-dioxide. Thiobenzamide S-oxide + NADPH + H+ + Oxygen <=> Thiobenzamide S,S-dioxide + NADP+ + H2O (R07837, EC 1.14.13.-). Catalysed by monooxygenase: MicB006_2323.
  Benzamide <=> Benzoate. Benzamide + H2O <=> Benzoate + Ammonia (R05590, EC 3.5.1.4). Catalysed by amidase: MicB006_0975, MicB006_3965.
  5-Fluoromuconolactone <=> 2-Maleylacetate. 5-Fluoromuconolactone + H2O <=> 2-Maleylacetate + Hydrofluoric acid (R08120, EC 3.1.1.45). Catalysed by carboxymethylenebutenolidase: MicB006_0938, MicB006_2372.
  4-Fluoromuconolactone <=> 2-Maleylacetate. 4-Fluoromuconolactone + H2O <=> 2-Maleylacetate + Hydrofluoric acid (R08121, EC 3.1.1.45). Catalysed by carboxymethylenebutenolidase: MicB006_0938, MicB006_2372.
  L-Fuconate <=> 2-Dehydro-3-deoxy-L-fuconate. L-Fuconate <=> 2-Dehydro-3-deoxy-L-fuconate + H2O (R03688, EC 4.2.1.68). Catalysed by L-fuconate dehydratase: MicB006_2603.
  2,3,5-Trichlorodienelactone <=> 2,3,5-Trichloromaleylacetate. 2,3,5-Trichlorodienelactone + H2O <=> 2,3,5-Trichloromaleylacetate (R09136, EC 3.1.1.45). Catalysed by carboxymethylenebutenolidase: MicB006_0938, MicB006_2372.
  3-Chloro-2-methyldienelactone <=> 3-Chloro-2-methylmaleylacetate. 3-Chloro-2-methyldienelactone + H2O <=> 3-Chloro-2-methylmaleylacetate (R09220, EC 3.1.1.45). Catalysed by carboxymethylenebutenolidase: MicB006_0938, MicB006_2372.
  2-Chloro-5-methyl-cis-dienelactone <=> 2-Chloro-5-methylmaleylacetate. 2-Chloro-5-methyl-cis-dienelactone + H2O <=> 2-Chloro-5-methylmaleylacetate (R09222, EC 3.1.1.45). Catalysed by carboxymethylenebutenolidase: MicB006_0938, MicB006_2372.
  1D-chiro-Inositol <=> 1-Keto-D-chiro-inositol. 1D-chiro-Inositol + NAD+ <=> 1-Keto-D-chiro-inositol + NADH + H+ (R09951, EC 1.1.1.369). Catalysed by myo-inositol 2-dehydrogenase / D-chiro-inositol 1-dehydrogenase: MicB006_2741, MicB006_5989.
  Methanesulfonic acid <=> Sulfite. Methanesulfonic acid + Reduced FMN + Oxygen <=> FMN + Sulfite + H2O + Formaldehyde (R10206, EC 1.14.14.34, 1.14.14.5). Catalysed by FMN reductase: MicB006_5462; alkanesulfonate monooxygenase: MicB006_2640.
  3,24-Dioxocholest-4-en-26-oyl-CoA <=> 3-Oxochol-4-en-24-oyl-CoA. 3,24-Dioxocholest-4-en-26-oyl-CoA + CoA <=> 3-Oxochol-4-en-24-oyl-CoA + Propanoyl-CoA (R13467, EC 2.3.1.16). Catalysed by acetyl-CoA acyltransferase: MicB006_5684, MicB006_1646, MicB006_6176.
  3,22-Dioxochol-4-en-24-oyl-CoA <=> 3-Oxopregnene-20-carboxyl-CoA. 3,22-Dioxochol-4-en-24-oyl-CoA + CoA <=> 3-Oxopregnene-20-carboxyl-CoA + Acetyl-CoA (R13471, EC 2.3.1.16). Catalysed by acetyl-CoA acyltransferase: MicB006_5684, MicB006_1646, MicB006_6176.
  3-Oxo-4,17-pregnadiene-20-carboxyl-CoA <=> 17-Hydroxy-3-oxo-4-pregnene-20-carboxyl-CoA. 3-Oxo-4,17-pregnadiene-20-carboxyl-CoA + H2O <=> 17-Hydroxy-3-oxo-4-pregnene-20-carboxyl-CoA (R13473, EC 4.2.1.-). Catalysed by 3-oxo-4,17-pregnadiene-20-carboxyl-CoA hydratase alpha subunit: MicB006_5661; 3-oxo-4,17-pregnadiene-20-carboxyl-CoA hydratase beta subunit: MicB006_5663.
  17-Hydroxy-3-oxo-4-pregnene-20-carboxyl-CoA <=> Androstenedione. 17-Hydroxy-3-oxo-4-pregnene-20-carboxyl-CoA <=> Androstenedione + Propanoyl-CoA (R13474, EC 4.1.3.-). Catalysed by 17-hydroxy-3-oxo-4-pregnene-20-carboxyl-CoA lyase: MicB006_5664.
  3-[(3aS,4S,5R,7aS)-5-Hydroxy-7a-methyl-1-oxooctahydro-1H-inden-4-yl]-3-oxopropanoyl-CoA <=> (3aS,4S,5R,7aS)-5-Hydroxy-7a-methyl-1-oxooctahydro-1H-indene-4-carboxyl-CoA + Acetyl-CoA. 3-[(3aS,4S,5R,7aS)-5-Hydroxy-7a-methyl-1-oxooctahydro-1H-inden-4-yl]-3-oxopropanoyl-CoA + CoA <=> (3aS,4S,5R,7aS)-5-Hydroxy-7a-methyl-1-oxooctahydro-1H-indene-4-carboxyl-CoA + Acetyl-CoA (R13479, EC 2.3.1.16). Catalysed by acetyl-CoA acyltransferase: MicB006_5684, MicB006_1646, MicB006_6176.
  9-Carboxy-6-methyl-3,7-dioxononanoyl-CoA <=> 7-Carboxy-4-methyl-5-oxoheptanoyl-CoA. 9-Carboxy-6-methyl-3,7-dioxononanoyl-CoA + CoA <=> 7-Carboxy-4-methyl-5-oxoheptanoyl-CoA + Acetyl-CoA (R13483, EC 2.3.1.16). Catalysed by acetyl-CoA acyltransferase: MicB006_5684, MicB006_1646, MicB006_6176.

[Other genes on the map]
  MicB006_4580: glucose 1-dehydrogenase [K22969; EC 1.1.1.47]

[Modules complete in this genome]
  Pentose phosphate pathway (Pentose phosphate cycle) (M00004)
  Pentose phosphate pathway, oxidative phase, glucose-6P => ribulose-5P (M00006)
  Pentose phosphate pathway, non-oxidative phase, fructose-6P => ribose-5P (M00007)
  Dissimilatory nitrate reduction, nitrate => ammonia (M00530)
  Phosphate acetyltransferase-acetate kinase pathway, acetyl-CoA => acetate (M00579)
  CAM (Crassulacean acid metabolism), dark (M00168)

[Related pathways]
  Glycolysis / Gluconeogenesis; Citrate cycle (TCA cycle); Pentose phosphate pathway; Fructose and mannose metabolism; Ascorbate and aldarate metabolism; Purine metabolism; Glycine, serine and threonine metabolism; Lysine biosynthesis; Lysine degradation; Tyrosine metabolism; Phenylalanine metabolism; Chlorocyclohexane and chlorobenzene degradation; Benzoate degradation; Fluorobenzoate degradation; Inositol phosphate metabolism; Pyruvate metabolism; Dioxin degradation; Xylene degradation; Toluene degradation; Chloroalkane and chloroalkene degradation; Naphthalene degradation; Aminobenzoate degradation; Glyoxylate and dicarboxylate metabolism; Styrene degradation; Methane metabolism; Carbon fixation by Calvin cycle; Other carbon fixation pathways; Vitamin B6 metabolism; Nicotinate and nicotinamide metabolism; Atrazine degradation; Pinene, camphor and geraniol degradation; Nitrogen metabolism; Sulfur metabolism; Caprolactam degradation; Steroid degradation
